Lactobacillus gallinarum strain An153 (Tjmoutinho/Lactobacillus): genome-scale metabolic model of Lactobacillus gallinarum
File 52242.5.xml in the GitHub repository Tjmoutinho/Lactobacillus.

The model has 938 reactions, 1020 metabolites and 435 genes. Metabolites by compartment: cytosol 930, extracellular 90.
The model file names no subsystems; reactions are grouped by the subsystem or pathway that their identifiers have in BiGG, VMH, KEGG or MetaCyc, so a group may be only a fragment of its pathway.

Subsystems (reactions, genes):
- Reactions with no subsystem: 273, 189
- Transport: 93, 62
- Exchange and demand reactions: 91, 0
- Purine metabolism: 38, 31
- Pyrimidine metabolism: 36, 33
- Porphyrin and chlorophyll metabolism: 26, 2
- Fatty acid biosynthesis: 18, 4
- Glycolysis / Gluconeogenesis: 17, 22
- Pentose phosphate pathway: 15, 15
- Galactose metabolism: 13, 17
- Glycine, serine and threonine metabolism: 13, 14
- Amino sugar and nucleotide sugar metabolism: 12, 9
- Starch and sucrose metabolism: 11, 9
- Pantothenate and CoA biosynthesis: 10, 5
- Arginine and proline metabolism: 10, 6
- Pentose and glucuronate interconversions: 9, 13
- Glycerophospholipid metabolism: 9, 9
- Terpenoid backbone biosynthesis: 9, 8
- Pyruvate metabolism: 8, 10
- One carbon pool by folate: 8, 6
- Peptidoglycan biosynthesis: 7, 4
- Alanine, aspartate and glutamate metabolism: 7, 6
- Lysine biosynthesis: 7, 4
- Fructose and mannose metabolism: 7, 8
- Naphthalene degradation: 7, 2
- Ubiquinone and other terpenoid-quinone biosynthesis: 7, 1
- Nicotinate and nicotinamide metabolism: 7, 6
- Propanoate metabolism: 6, 10
- Cysteine and methionine metabolism: 6, 7
- Vitamin B6 metabolism: 6, 4
- Fatty acid elongation: 6, 1
- Anthocyanin biosynthesis: 6, 1
- Thiamine metabolism: 6, 5
- Streptomycin biosynthesis: 5, 6
- Tryptophan metabolism: 5, 2
- Glyoxylate and dicarboxylate metabolism: 5, 4
- Sphingolipid metabolism: 4, 3
- Primary bile acid biosynthesis: 4, 1
- Atrazine degradation: 4, 3
- Retinol metabolism: 4, 2
- Valine, leucine and isoleucine degradation: 4, 2
- Tyrosine metabolism: 4, 3
- Geraniol degradation: 3, 1
- Histidine metabolism: 3, 3
- Chloroalkane and chloroalkene degradation: 3, 2
- Drug metabolism - cytochrome P450: 3, 1
- Glutathione metabolism: 3, 3
- D-Glutamine and D-glutamate metabolism: 3, 3
- Limonene and pinene degradation: 2, 1
- Methane metabolism: 2, 4
- Ascorbate and aldarate metabolism: 2, 2
- Taurine and hypotaurine metabolism: 2, 5
- Phenylalanine metabolism: 2, 2
- Fatty Acid Degradation: 2, 2
- Steroid biosynthesis: 2, 1
- Riboflavin metabolism: 2, 1
- Carbon fixation in photosynthetic organisms: 2, 3
- Ether lipid metabolism: 2, 1
- Polycyclic aromatic hydrocarbon degradation: 2, 1
- Lysine degradation: 2, 1
- D-Alanine metabolism: 2, 2
- Carotenoid biosynthesis: 2, 2
- Glycerolipid metabolism: 2, 2
- Glycosphingolipid biosynthesis - ganglio series: 2, 2
- Benzoate degradation: 2, 2
- Folate biosynthesis: 2, 1
- superpathway of chorismate metabolism: 2, 0
- S-adenosyl-L-methionine cycle I: 1, 1
- (aminomethyl)phosphonate degradation: 1, 1
- beta-Alanine metabolism: 1, 1
- Phosphonate and phosphinate metabolism: 1, 1
- pyruvate fermentation to opines: 1, 2
- L-proline biosynthesis II (from arginine): 1, 1
- poly(ribitol phosphate) wall teichoic acid biosynthesis I (B. subtilis): 1, 1
- fructan biosynthesis: 1, 1
- glycerol degradation I: 1, 1
- citrate lyase activation: 1, 1
- Clavulanic acid biosynthesis: 1, 1
- Synthesis and degradation of ketone bodies: 1, 1
- succinoglycan biosynthesis: 1, 1
- Flavone and flavonol biosynthesis: 1, 1
- Butanoate metabolism: 1, 1
- rubber biosynthesis: 1, 1
- Nitrogen metabolism: 1, 1
- sophoraflavanone G biosynthesis: 1, 1
- heterolactic fermentation: 1, 1
- ATP biosynthesis: 1, 5
- Citrate cycle (TCA cycle): 1, 1
- Lipopolysaccharide biosynthesis: 1, 1
- superpathway of methylglyoxal degradation: 1, 1
- aerobic respiration I (cytochrome c): 1, 2
- dibenzothiophene desulfurization: 1, 1
- lactose degradation II: 1, 1
- Cyanoamino acid metabolism: 1, 1
- Metabolism of xenobiotics by cytochrome P450: 1, 1
- vicianin bioactivation: 1, 1
- L-lysine biosynthesis V: 1, 1
- Drug metabolism - other enzymes: 1, 1
- C5-Branched dibasic acid metabolism: 1, 1
- sedoheptulose bisphosphate bypass: 1, 3
- pentose phosphate pathway (oxidative branch) I: 1, 1
- 2'-deoxymugineic acid phytosiderophore biosynthesis: 1, 1
- superpathway of pentose and pentitol degradation: 1, 2
- L-leucine degradation I: 1, 0
- L-isoleucine degradation I: 1, 0
- enterobacterial common antigen biosynthesis: 1, 0

Biomass reaction GramPositiveBiomass auto biomass: 41.2914 ATP + 0.00793966 NAD + 0.00793966 NADP + 0.00793966 CoA + 0.00793966 FAD + 0.00793966 Pyridoxal phosphate + 0.00793966 S-Adenosyl-L-methionine + 0.261005 L-Glutamate + 0.00793966 Heme + 0.00793966 Mn2+ + 0.409331 Glycine + 0.00793966 Zn2+ + 0.267561 L-Alanine + 0.0424026 GTP + 0.323695 L-Lysine + 0.148326 L-Aspartate + 0.00793966 GSH + 0.00793966 Sulfate + 0.193398 L-Arginine + 0.0261242 CTP + 0.261005 L-Glutamine + 0.216753 L-Serine + 0.00793966 TPP + 0.00793966 Cu2+ + 0.113498 L-Methionine + 0.0282247 UTP + 0.00793966 Ca2+ + 0.0544956 L-Tryptophan + 0.176189 L-Phenylalanine + 41.257 H+ + 0.11104 L-Tyrosine + 0.056954 L-Cysteine + 0.00793966 Tetrahydrofolate + 0.00793966 Cl- + 0.34746 L-Leucine + 0.0170804 dATP + 0.00793966 Putrescine + 0.0819482 L-Histidine + 0.161028 L-Proline + 0.148326 L-Asparagine + 0.00793966 Co2+ + 0.307716 L-Valine + 0.186842 L-Threonine + 0.00793966 Calomide + 0.00793966 10-Formyltetrahydrofolate + 0.00793966 K+ + 0.00793966 Riboflavin + 0.00979672 dGTP + 0.00793966 Mg + 0.00793966 Spermidine + 0.270429 L-Isoleucine + 0.00793966 5-Methyltetrahydrofolate + 0.00979672 dCTP + 0.0170804 TTP + 0.00793966 Siroheme + 0.00180606 Bactoprenyl diphosphate + 0.00793966 Fe2+ + 0.00793966 fe3 + 0.00180606 tcam + 0.00793966 ACP + 0.00793966 2-Demethylmenaquinone 8 + 0.00793966 Menaquinone 8 + 0.00858713 phosphatidylethanolamine dioctadecanoyl + 0.00858713 Phosphatidylglycerol dioctadecanoyl + 0.00793966 Ubiquinone-8 + 0.00180606 Peptidoglycan polymer (n subunits) + 0.00180606 glycerol teichoic acid (n=45), linked, unsubstituted + 0.00180606 glycerol teichoic acid (n=45), linked, D-ala substituted + 0.00180606 glycerol teichoic acid (n=45), linked, glucose substituted + 0.00858713 Diisoheptadecanoylphosphatidylethanolamine + 0.00858713 Dianteisoheptadecanoylphosphatidylethanolamine + 0.00858713 Diisoheptadecanoylphosphatidylglycerol + 0.00858713 Dianteisoheptadecanoylphosphatidylglycerol + 0.00180606 Stearoyllipoteichoic acid (n=24), linked, unsubstituted + 0.00180606 Isoheptadecanoyllipoteichoic acid (n=24), linked, unsubstituted + 0.00180606 Anteisoheptadecanoyllipoteichoic acid (n=24), linked, unsubstituted + 0.00180606 Stearoyllipoteichoic acid (n=24), linked, glucose substituted + 0.00180606 Isoheptadecanoyllipoteichoic acid (n=24), linked, glucose substituted + 0.00180606 Anteisoheptadecanoyllipoteichoic acid (n=24), linked, glucose substituted + 0.00180606 Stearoyllipoteichoic acid (n=24), linked, N-acetyl-D-glucosamine + 0.00180606 Isoheptadecanoyllipoteichoic acid (n=24), linked, N-acetyl-D-glucosamine + 0.00180606 Anteisoheptadecanoyllipoteichoic acid (n=24), linked, N-acetyl-D-glucosamine + 0.00180606 Stearoyllipoteichoic acid (n=24), linked, D-alanine substituted + 0.00180606 Isoheptadecanoyllipoteichoic acid (n=24), linked, D-alanine substituted + 0.00180606 Anteisoheptadecanoyllipoteichoic acid (n=24), linked, D-alanine substituted + 0.00858713 Stearoylcardiolipin (B. subtilis) + 0.00858713 Isoheptadecanoylcardiolipin (B. subtilis) + 0.00858713 Anteisoheptadecanoylcardiolipin (B. subtilis) + Protein biosynthesis + DNA replication + RNA transcription => 45.354 H2O + 41.257 ADP + 41.2491 Phosphate + 0.184901 PPi + 0.00793966 Dimethylbenzimidazole + 0.00793966 Cobinamide + Biomass + 0.00793966 apo-ACP + 0.00722423 Peptidoglycan polymer (n-1 subunits)